LPL_AU2 (Devlin-Moyer/macaw): map00564
Organism: Lactiplantibacillus plantarum WCFS1
31 reactions and 13 genes.

1. Glycerophosphodiester phosphodiesterase (Glycerophosphoethanolamine), EC 3.1.4.2, 3.1.4.46
   H2O + Sn-Glycero-3-phosphoethanolamine → Glycerol 3-phosphate + Ethanolamine + H+  (cytosol)
   Genes: (lp_1578) or (lp_2582) or (lp_1328)

2. Glycerol-3-phosphate dehydrogenase (NADP), EC 1.1.1.94
   Glycerol 3-phosphate + NADP+ ⇌ Dihydroxyacetone phosphate + H+ + NADPH  (cytosol)
   Genes: lp_0756

3. Glycerol-3-phosphate dehydrogenase (FAD), EC 1.1.5.3, 1.1.99.5
   Glycerol 3-phosphate + FAD ⇌ Dihydroxyacetone phosphate + FADH2  (cytosol)
   Genes: lp_0371

4. Glycerol 3 phosphate dehydrogenase  NAD, EC 1.1.1.8, 1.1.1.94
   NADH + Dihydroxyacetone phosphate + H+ ⇌ Glycerol 3-phosphate + NAD+  (cytosol)
   Genes: (lp_0371) or (lp_0756)

5. Glycerol-3-phosphate acyltransferase (C16:0), EC 2.3.1.15
   Glycerol 3-phosphate + Palmitoyl-ACP (n-C16:0ACP) → 1-hexadecanoyl-sn-glycerol 3-phosphate + Acyl carrier protein  (cytosol)
   Genes: lp_1628

6. 1-hexadecanoyl-sn-glycerol 3-phosphate O-acyltransferase (n-C16:0), EC 2.3.1.51
   1-hexadecanoyl-sn-glycerol 3-phosphate + Palmitoyl-ACP (n-C16:0ACP) → Acyl carrier protein + 1,2-dihexadecanoyl-sn-glycerol 3-phosphate  (cytosol)
   Genes: lp_2060

7. CDP-diacylglycerol synthetase (n-C16:0), EC 2.7.7.41
   CTP C9H12N3O14P3 + H+ + 1,2-dihexadecanoyl-sn-glycerol 3-phosphate → Diphosphate + CDP-1,2-dihexadecanoylglycerol  (cytosol)
   Genes: (lp_2279) or (lp_1380) or (lp_2050)

8. Phosphatidylglycerol synthase (n-C16:0), EC 2.7.8.5
   CDP-1,2-dihexadecanoylglycerol + Glycerol 3-phosphate → CMP C9H12N3O8P + H+ + Phosphatidylglycerophosphate (dihexadecanoyl, n-C16:0)  (cytosol)
   Genes: lp_2303

9. Glycerol-3-phosphate acyltransferase (C14:0), EC 2.3.1.15
   Glycerol 3-phosphate + Myristoyl-ACP (n-C14:0ACP) → Acyl carrier protein + 1-tetradecanoyl-sn-glycerol 3-phosphate  (cytosol)
   Genes: lp_1628

10. 1-tetradecanoyl-sn-glycerol 3-phosphate O-acyltransferase (n-C14:0), EC 2.3.1.51
   1-tetradecanoyl-sn-glycerol 3-phosphate + Myristoyl-ACP (n-C14:0ACP) → Acyl carrier protein + 1,2-ditetradecanoyl-sn-glycerol 3-phosphate  (cytosol)
   Genes: lp_2060

11. CDP-diacylglycerol synthetase (n-C14:0), EC 2.7.7.41
   CTP C9H12N3O14P3 + 1,2-ditetradecanoyl-sn-glycerol 3-phosphate + H+ → CDP-1,2-ditetradecanoylglycerol + Diphosphate  (cytosol)
   Genes: (lp_2279) or (lp_1380)

12. Glycerol-3-phosphate acyltransferase (C18:1), EC 2.3.1.15
   Glycerol 3-phosphate + Cis-octadec-11-enoyl-[acyl-carrier protein] (n-C18:1) → 1-octadec-11-enoyl-sn-glycerol 3-phosphate + Acyl carrier protein  (cytosol)
   Genes: lp_1628

13. 1-octadec-7-enoyl-sn-glycerol 3-phosphate O-acyltransferase (n-C18:1), EC 2.3.1.51
   1-octadec-11-enoyl-sn-glycerol 3-phosphate + Cis-octadec-11-enoyl-[acyl-carrier protein] (n-C18:1) → 1,2-dioctadec-11-enoyl-sn-glycerol 3-phosphate + Acyl carrier protein  (cytosol)
   Genes: lp_2060

14. CDP-diacylglycerol synthetase (n-C18:1), EC 2.7.7.41
   H+ + CTP C9H12N3O14P3 + 1,2-dioctadec-11-enoyl-sn-glycerol 3-phosphate → Diphosphate + CDP-1,2-dioctadec-11-enoylglycerol  (cytosol)
   Genes: (lp_2279) or (lp_1380)

15. Phosphatidylglycerol synthase (n-C18:1), EC 2.7.8.5
   CDP-1,2-dioctadec-11-enoylglycerol + Glycerol 3-phosphate → CMP C9H12N3O8P + H+ + Phosphatidylglycerophosphate (dioctadec-11-enoyl, n-C18:1)  (cytosol)
   Genes: lp_2303

16. Glycerol-3-phosphate acyltransferase (C12:0), EC 2.3.1.15
   Dodecanoyl-ACP (n-C12:0ACP) + Glycerol 3-phosphate → 1-dodecanoyl-sn-glycerol 3-phosphate + Acyl carrier protein  (cytosol)
   Genes: lp_1628

17. 1-tetradecanoyl-sn-glycerol 3-phosphate O-acyltransferase (n-C12:0), EC 2.3.1.51
   1-dodecanoyl-sn-glycerol 3-phosphate + Dodecanoyl-ACP (n-C12:0ACP) → Acyl carrier protein + 1,2-didodecanoyl-sn-glycerol 3-phosphate  (cytosol)
   Genes: lp_2060

18. CDP-diacylglycerol synthetase (n-C12:0), EC 2.7.7.41
   H+ + 1,2-didodecanoyl-sn-glycerol 3-phosphate + CTP C9H12N3O14P3 → CDP-1,2-didodecanoylglycerol + Diphosphate  (cytosol)
   Genes: (lp_2279) or (lp_1380)

19. Phosphatidylglycerol synthase (n-C12:0), EC 2.7.8.5
   CDP-1,2-didodecanoylglycerol + Glycerol 3-phosphate → CMP C9H12N3O8P + H+ + Phosphatidylglycerophosphate (didodecanoyl, n-C12:0)  (cytosol)
   Genes: lp_2303

20. Glycerol-3-phosphate cytidylyltransferase, EC 2.7.7.39
   CTP C9H12N3O14P3 + H+ + Glycerol 3-phosphate → Diphosphate + CDPglycerol C12H19N3O13P2  (cytosol)
   Genes: (lp_1248) or (lp_0267)

21. Phosphatidylglycerol synthase (n-C16:1), EC 2.7.8.5
   CDP-1,2-dihexadec-9-enoylglycerol + Glycerol 3-phosphate → Phosphatidylglycerophosphate (dihexadec-9-enoyl, n-C16:1) + CMP C9H12N3O8P + H+  (cytosol)
   Genes: lp_2303

22. Phosphatidylglycerol synthase (n-C18:0), EC 2.7.8.5
   Glycerol 3-phosphate + CDP-1,2-dioctadecanoylglycerol → CMP C9H12N3O8P + Phosphatidylglycerophosphate (dioctadecanoyl, n-C18:0) + H+  (cytosol)
   Genes: lp_2303

23. Glycerol-3-phosphate acyltransferase (C16:1), EC 2.3.1.15
   Glycerol 3-phosphate + Cis-hexadec-9-enoyl-[acyl-carrier protein] (n-C16:1) → Acyl carrier protein + 1-hexadec-9-enoyl-sn-glycerol 3-phosphate  (cytosol)
   Genes: lp_1628

24. 1-hexadec-7-enoyl-sn-glycerol 3-phosphate O-acyltransferase (n-C16:1), EC 2.3.1.51
   1-hexadec-9-enoyl-sn-glycerol 3-phosphate + Cis-hexadec-9-enoyl-[acyl-carrier protein] (n-C16:1) → Acyl carrier protein + 1,2-dihexadec-9-enoyl-sn-glycerol 3-phosphate  (cytosol)
   Genes: lp_2060

25. CDP-diacylglycerol synthetase (n-C16:1), EC 2.7.7.41
   1,2-dihexadec-9-enoyl-sn-glycerol 3-phosphate + CTP C9H12N3O14P3 + H+ → CDP-1,2-dihexadec-9-enoylglycerol + Diphosphate  (cytosol)
   Genes: (lp_2279) or (lp_1380)

26. Glycerol-3-phosphate acyltransferase (C18:0), EC 2.3.1.15
   Octadecanoyl-ACP (n-C18:0ACP) + Glycerol 3-phosphate → Acyl carrier protein + 1-octadecanoyl-sn-glycerol 3-phosphate  (cytosol)
   Genes: lp_1628

27. 1-octadecanoyl-sn-glycerol 3-phosphate O-acyltransferase (n-C18:0), EC 2.3.1.51
   1-octadecanoyl-sn-glycerol 3-phosphate + Octadecanoyl-ACP (n-C18:0ACP) → 1,2-dioctadecanoyl-sn-glycerol 3-phosphate + Acyl carrier protein  (cytosol)
   Genes: lp_2060

28. CDP-diacylglycerol synthetase (n-C18:0), EC 2.7.7.41
   CTP C9H12N3O14P3 + H+ + 1,2-dioctadecanoyl-sn-glycerol 3-phosphate → Diphosphate + CDP-1,2-dioctadecanoylglycerol  (cytosol)
   Genes: (lp_2279) or (lp_1380)

29. Glycerophosphodiester phosphodiesterase (Glycerophosphocholine), EC 3.1.4.2, 3.1.4.46
   H2O + Sn-Glycero-3-phosphocholine → Choline C5H14NO + H+ + Glycerol 3-phosphate  (cytosol)
   Genes: (lp_1578) or (lp_2582)

30. Glycerophosphodiester phosphodiesterase (Glycerophosphoglycerol), EC 3.1.4.46
   H2O + Glycerophosphoglycerol → Glycerol 3-phosphate + Glycerol + H+  (cytosol)
   Genes: (lp_2582) or (lp_1578)

31. Glycerophosphodiester phosphodiesterase (Glycerophosphoserine), EC 3.1.4.46
   Glycerophosphoserine + H2O → H+ + L-Serine + Glycerol 3-phosphate  (cytosol)
   Genes: (lp_1578) or (lp_2582)

Genes: lp_0756, lp_2279, lp_1380, lp_2050, lp_1628, lp_1248, lp_0267, lp_2060, lp_1578, lp_2582, lp_1328, lp_2303, lp_0371